One subsystem of Oleispira_sp_MAG_03_testmultiplegenomes (TheMEMOLab/SalmonMicrobialGenomeAtlas_SMGA), a genome-scale metabolic model of an organism or community that the file does not name: 102 reactions and 29 genes (part 1 of 2).

- 10-methyl-3-hydroxy-dodecanoyl-ACP => 10-methyl-trans-dodec-2-enoyl-ACP + Water in the cytosol. 10-methyl-3-hydroxy-dodecanoyl-ACP hydro-lyase, encoded by Oleispira_sp._MAG_03__testmultiplegenomes.RAST.CDS.1858 or Oleispira_sp._MAG_03__testmultiplegenomes.RAST.CDS.1628.
- 10-methyl-trans-dodec-2-enoyl-ACP + proton + Nicotinamide adenine dinucleotide - reduced => 10-methyl-dodecanoyl-ACP + Nicotinamide adenine dinucleotide in the cytosol. 10-methyl-trans-dodec-2-enoyl-ACPNAD+ oxidoreductase (A-specific), encoded by Oleispira_sp._MAG_03__testmultiplegenomes.RAST.CDS.2539 or Oleispira_sp._MAG_03__testmultiplegenomes.RAST.CDS.1035.
- 11-methyl-3-hydroxy-dodecanoyl-ACP => 11-methyl-trans-dodec-2-enoyl-ACP + Water in the cytosol. 11-methyl-3-hydroxy-dodecanoyl-ACP hydro-lyase, encoded by Oleispira_sp._MAG_03__testmultiplegenomes.RAST.CDS.1628 or Oleispira_sp._MAG_03__testmultiplegenomes.RAST.CDS.1858.
- 11-methyl-trans-dodec-2-enoyl-ACP + proton + Nicotinamide adenine dinucleotide - reduced => 11-methyl-dodecanoyl-ACP + Nicotinamide adenine dinucleotide in the cytosol. 11-methyl-trans-dodec-2-enoyl-ACPNAD+ oxidoreductase (A-specific), encoded by Oleispira_sp._MAG_03__testmultiplegenomes.RAST.CDS.1035 or Oleispira_sp._MAG_03__testmultiplegenomes.RAST.CDS.2539.
- (R)-3-hydroxy-cis-dodec-5-enoyl-[acyl-carrier protein] => Water + trans-3-cis-5-dodecenoyl-[acyl-carrier protein] in the cytosol. 3-hydroxyacyl-[acyl-carrier-protein] dehydratase (n-C12:1) (EC 4.2.1.61), encoded by Oleispira_sp._MAG_03__testmultiplegenomes.RAST.CDS.1628 or Oleispira_sp._MAG_03__testmultiplegenomes.RAST.CDS.1858.
- 12-methyl-3-hydroxy-tetra-decanoyl-ACP => 12-methyl-trans-tetra-dec-2-enoyl-ACP + Water in the cytosol. 12-methyl-3-hydroxy-tetra-decanoyl-ACP hydro-lyase, encoded by Oleispira_sp._MAG_03__testmultiplegenomes.RAST.CDS.1628.
- 12-methyl-trans-tetra-dec-2-enoyl-ACP + proton + Nicotinamide adenine dinucleotide - reduced => 12-methyl-tetra-decanoyl-ACP + Nicotinamide adenine dinucleotide in the cytosol. 12-methyl-trans-tetra-dec-2-enoyl-ACPNAD+ oxidoreductase (A-specific), encoded by Oleispira_sp._MAG_03__testmultiplegenomes.RAST.CDS.1035 or Oleispira_sp._MAG_03__testmultiplegenomes.RAST.CDS.2539.
- 13-methyl-3-hydroxy-tetra-decanoyl-ACP => 13-methyl-trans-tetra-dec-2-enoyl-ACP + Water in the cytosol. 13-methyl-3-hydroxy-tetra-decanoyl-ACP hydro-lyase, encoded by Oleispira_sp._MAG_03__testmultiplegenomes.RAST.CDS.1628.
- 13-methyl-trans-tetra-dec-2-enoyl-ACP + proton + Nicotinamide adenine dinucleotide - reduced => 13-methyl-tetra-decanoyl-ACP + Nicotinamide adenine dinucleotide in the cytosol. 13-methyl-trans-tetra-dec-2-enoyl-ACPNAD+ oxidoreductase (A-specific), encoded by Oleispira_sp._MAG_03__testmultiplegenomes.RAST.CDS.2539 or Oleispira_sp._MAG_03__testmultiplegenomes.RAST.CDS.1035.
- (R)-3-hydroxy-cis-myristol-7-eoyl-[acyl-carrier protein] => Water + trans-3-cis-7-myristoleoyl-[acyl-carrier protein] in the cytosol. 3-hydroxyacyl-[acyl-carrier-protein] dehydratase (n-C14:1) (EC 4.2.1.61), encoded by Oleispira_sp._MAG_03__testmultiplegenomes.RAST.CDS.1858 or Oleispira_sp._MAG_03__testmultiplegenomes.RAST.CDS.1628.
- 14-methyl-3-hydroxy-hexa-decanoyl-ACP => 14-methyl-trans-hexa-dec-2-enoyl-ACP + Water in the cytosol. 14-methyl-3-hydroxy-hexa-decanoyl-ACP hydro-lyase, encoded by Oleispira_sp._MAG_03__testmultiplegenomes.RAST.CDS.1858 or Oleispira_sp._MAG_03__testmultiplegenomes.RAST.CDS.1628.
- 14-methyl-trans-hexa-dec-2-enoyl-ACP + proton + Nicotinamide adenine dinucleotide - reduced => 14-methyl-hexa-decanoyl-ACP + Nicotinamide adenine dinucleotide in the cytosol. 14-methyl-trans-hexa-dec-2-enoyl-ACPNAD+ oxidoreductase (A-specific), encoded by Oleispira_sp._MAG_03__testmultiplegenomes.RAST.CDS.2539 or Oleispira_sp._MAG_03__testmultiplegenomes.RAST.CDS.1035.
- 15-methyl-3-hydroxy-hexa-decanoyl-ACP => 15-methyl-trans-hexa-dec-2-enoyl-ACP + Water in the cytosol. 15-methyl-3-hydroxy-hexa-decanoyl-ACP hydro-lyase, encoded by Oleispira_sp._MAG_03__testmultiplegenomes.RAST.CDS.1628 or Oleispira_sp._MAG_03__testmultiplegenomes.RAST.CDS.1858.
- 15-methyl-trans-hexa-dec-2-enoyl-ACP + proton + Nicotinamide adenine dinucleotide - reduced => 15-methyl-hexa-decanoyl-ACP + Nicotinamide adenine dinucleotide in the cytosol. 15-methyl-trans-hexa-dec-2-enoyl-ACPNAD+ oxidoreductase (A-specific), encoded by Oleispira_sp._MAG_03__testmultiplegenomes.RAST.CDS.1035 or Oleispira_sp._MAG_03__testmultiplegenomes.RAST.CDS.2539.
- (R)-3-hydroxy-cis-palm-9-eoyl-[acyl-carrier protein] => Water + trans-3-cis-9-palmitoleoyl-[acyl-carrier protein] in the cytosol. 3-hydroxyacyl-[acyl-carrier-protein] dehydratase (n-C16:1) (EC 4.2.1.61), encoded by Oleispira_sp._MAG_03__testmultiplegenomes.RAST.CDS.1628.
- (R)-3-hydroxy-cis-vacc-11-enoyl-[acyl-carrier protein] => Water + trans-3-cis-11-vacceoyl-[acyl-carrier protein] in the cytosol. 3-hydroxyacyl-[acyl-carrier-protein] dehydratase (n-C18:1) (EC 4.2.1.61), encoded by Oleispira_sp._MAG_03__testmultiplegenomes.RAST.CDS.1628.
- 4-methyl-3-hydroxy-hexanoyl-ACP => 4-methyl-trans-hex-2-enoyl-ACP + Water in the cytosol. 4-methyl-3-hydroxy-hexanoyl-ACP hydro-lyase, encoded by Oleispira_sp._MAG_03__testmultiplegenomes.RAST.CDS.1858 or Oleispira_sp._MAG_03__testmultiplegenomes.RAST.CDS.1628.
- 4-methyl-trans-hex-2-enoyl-ACP + proton + Nicotinamide adenine dinucleotide - reduced => 4-methyl-hexanoyl-ACP + Nicotinamide adenine dinucleotide in the cytosol. 4-methyl-trans-hex-2-enoyl-ACPNAD+ oxidoreductase (A-specific), encoded by Oleispira_sp._MAG_03__testmultiplegenomes.RAST.CDS.1035 or Oleispira_sp._MAG_03__testmultiplegenomes.RAST.CDS.2539.
- 5-methyl-3-hydroxy-hexanoyl-ACP => 5-methyl-trans-hex-2-enoyl-ACP + Water in the cytosol. 5-methyl-3-hydroxy-hexanoyl-ACP hydro-lyase, encoded by Oleispira_sp._MAG_03__testmultiplegenomes.RAST.CDS.1858 or Oleispira_sp._MAG_03__testmultiplegenomes.RAST.CDS.1628.
- 5-methyl-trans-hex-2-enoyl-ACP + proton + Nicotinamide adenine dinucleotide - reduced => 5-methyl-hexanoyl-ACP + Nicotinamide adenine dinucleotide in the cytosol. 5-methyl-trans-hex-2-enoyl-ACPNAD+ oxidoreductase (A-specific), encoded by Oleispira_sp._MAG_03__testmultiplegenomes.RAST.CDS.1035 or Oleispira_sp._MAG_03__testmultiplegenomes.RAST.CDS.2539.
- 6-methyl-3-hydroxy-octanoyl-ACP => 6-methyl-trans-oct-2-enoyl-ACP + Water in the cytosol. 6-methyl-3-hydroxy-octanoyl-ACP hydro-lyase, encoded by Oleispira_sp._MAG_03__testmultiplegenomes.RAST.CDS.1628.
- 6-methyl-trans-oct-2-enoyl-ACP + proton + Nicotinamide adenine dinucleotide - reduced => 6-methyl-octanoyl-ACP + Nicotinamide adenine dinucleotide in the cytosol. 6-methyl-trans-oct-2-enoyl-ACPNAD+ oxidoreductase (A-specific), encoded by Oleispira_sp._MAG_03__testmultiplegenomes.RAST.CDS.2539 or Oleispira_sp._MAG_03__testmultiplegenomes.RAST.CDS.1035.
- 7-methyl-3-hydroxy-octanoyl-ACP => 7-methyl-trans-oct-2-enoyl-ACP + Water in the cytosol. 7-methyl-3-hydroxy-octanoyl-ACP hydro-lyase, encoded by Oleispira_sp._MAG_03__testmultiplegenomes.RAST.CDS.1858 or Oleispira_sp._MAG_03__testmultiplegenomes.RAST.CDS.1628.
- 7-methyl-trans-oct-2-enoyl-ACP + proton + Nicotinamide adenine dinucleotide - reduced => 7-methyl-octanoyl-ACP + Nicotinamide adenine dinucleotide in the cytosol. 7-methyl-trans-oct-2-enoyl-ACPNAD+ oxidoreductase (A-specific), encoded by Oleispira_sp._MAG_03__testmultiplegenomes.RAST.CDS.2539 or Oleispira_sp._MAG_03__testmultiplegenomes.RAST.CDS.1035.
- 8-methyl-3-hydroxy-decanoyl-ACP => 8-methyl-trans-dec-2-enoyl-ACP + Water in the cytosol. 8-methyl-3-hydroxy-decanoyl-ACP hydro-lyase, encoded by Oleispira_sp._MAG_03__testmultiplegenomes.RAST.CDS.1628.
- 8-methyl-trans-dec-2-enoyl-ACP + proton + Nicotinamide adenine dinucleotide - reduced => 8-methyl-decanoyl-ACP + Nicotinamide adenine dinucleotide in the cytosol. 8-methyl-trans-dec-2-enoyl-ACPNAD+ oxidoreductase (A-specific), encoded by Oleispira_sp._MAG_03__testmultiplegenomes.RAST.CDS.2539 or Oleispira_sp._MAG_03__testmultiplegenomes.RAST.CDS.1035.
- 9-methyl-3-hydroxy-decanoyl-ACP => 9-methyl-trans-dec-2-enoyl-ACP + Water in the cytosol. 9-methyl-3-hydroxy-decanoyl-ACP hydro-lyase, encoded by Oleispira_sp._MAG_03__testmultiplegenomes.RAST.CDS.1628.
- 9-methyl-trans-dec-2-enoyl-ACP + proton + Nicotinamide adenine dinucleotide - reduced => 9-methyl-decanoyl-ACP + Nicotinamide adenine dinucleotide in the cytosol. 9-methyl-trans-dec-2-enoyl-ACPNAD+ oxidoreductase (A-specific), encoded by Oleispira_sp._MAG_03__testmultiplegenomes.RAST.CDS.2539 or Oleispira_sp._MAG_03__testmultiplegenomes.RAST.CDS.1035.
- Flavin adenine dinucleotide oxidized + Hexanoyl-CoA (n-C6:0CoA) <=> Flavin adenine dinucleotide reduced + trans-Hex-2-enoyl-CoA in the cytosol. acyl-CoA dehydrogenase (hexanoyl-CoA) (EC 1.3.99.3), encoded by (Oleispira_sp._MAG_03__testmultiplegenomes.RAST.CDS.1343 or Oleispira_sp._MAG_03__testmultiplegenomes.RAST.CDS.2411 or Oleispira_sp._MAG_03__testmultiplegenomes.RAST.CDS.3268 or Oleispira_sp._MAG_03__testmultiplegenomes.RAST.CDS.3005 or Oleispira_sp._MAG_03__testmultiplegenomes.RAST.CDS.1954 or Oleispira_sp._MAG_03__testmultiplegenomes.RAST.CDS.1955 or Oleispira_sp._MAG_03__testmultiplegenomes.RAST.CDS.1961) or Oleispira_sp._MAG_03__testmultiplegenomes.RAST.CDS.31 or Oleispira_sp._MAG_03__testmultiplegenomes.RAST.CDS.179.
- (S)-3-Hydroxyhexanoyl-CoA <=> Water + trans-Hex-2-enoyl-CoA in the cytosol. 3-hydroxyacyl-CoA dehydratase (3-hydroxyhexanoyl-CoA) (EC 4.2.1.17, 4.2.1.74), encoded by Oleispira_sp._MAG_03__testmultiplegenomes.RAST.CDS.1088 or Oleispira_sp._MAG_03__testmultiplegenomes.RAST.CDS.1023 or Oleispira_sp._MAG_03__testmultiplegenomes.RAST.CDS.537 or Oleispira_sp._MAG_03__testmultiplegenomes.RAST.CDS.636 or Oleispira_sp._MAG_03__testmultiplegenomes.RAST.CDS.1944 or Oleispira_sp._MAG_03__testmultiplegenomes.RAST.CDS.3295 or Oleispira_sp._MAG_03__testmultiplegenomes.RAST.CDS.3463.
- Flavin adenine dinucleotide oxidized + Octanoyl-CoA (n-C8:0CoA) <=> Flavin adenine dinucleotide reduced + trans-Oct-2-enoyl-CoA in the cytosol. acyl-CoA dehydrogenase (octanoyl-CoA) (EC 1.3.3.6, 1.3.8.7, 1.3.8.8), encoded by (Oleispira_sp._MAG_03__testmultiplegenomes.RAST.CDS.1961 or Oleispira_sp._MAG_03__testmultiplegenomes.RAST.CDS.1955 or Oleispira_sp._MAG_03__testmultiplegenomes.RAST.CDS.1954 or Oleispira_sp._MAG_03__testmultiplegenomes.RAST.CDS.3268 or Oleispira_sp._MAG_03__testmultiplegenomes.RAST.CDS.3005 or Oleispira_sp._MAG_03__testmultiplegenomes.RAST.CDS.1343 or Oleispira_sp._MAG_03__testmultiplegenomes.RAST.CDS.2411) or Oleispira_sp._MAG_03__testmultiplegenomes.RAST.CDS.179.
- (S)-3-Hydroxyoctanoyl-CoA <=> Water + trans-Oct-2-enoyl-CoA in the cytosol. 3-hydroxyacyl-CoA dehydratase (3-hydroxyoctanoyl-CoA) (EC 4.2.1.17, 4.2.1.74), encoded by Oleispira_sp._MAG_03__testmultiplegenomes.RAST.CDS.636 or Oleispira_sp._MAG_03__testmultiplegenomes.RAST.CDS.1944 or Oleispira_sp._MAG_03__testmultiplegenomes.RAST.CDS.1088 or Oleispira_sp._MAG_03__testmultiplegenomes.RAST.CDS.1023 or Oleispira_sp._MAG_03__testmultiplegenomes.RAST.CDS.537 or Oleispira_sp._MAG_03__testmultiplegenomes.RAST.CDS.3463 or Oleispira_sp._MAG_03__testmultiplegenomes.RAST.CDS.3295.
- Decanoyl-CoA (n-C10:0CoA) + Flavin adenine dinucleotide oxidized <=> trans-Dec-2-enoyl-CoA + Flavin adenine dinucleotide reduced in the cytosol. acyl-CoA dehydrogenase (decanoyl-CoA) (EC 1.3.99.3), encoded by (Oleispira_sp._MAG_03__testmultiplegenomes.RAST.CDS.1954 or Oleispira_sp._MAG_03__testmultiplegenomes.RAST.CDS.2411 or Oleispira_sp._MAG_03__testmultiplegenomes.RAST.CDS.1343 or Oleispira_sp._MAG_03__testmultiplegenomes.RAST.CDS.3268 or Oleispira_sp._MAG_03__testmultiplegenomes.RAST.CDS.3005 or Oleispira_sp._MAG_03__testmultiplegenomes.RAST.CDS.1961 or Oleispira_sp._MAG_03__testmultiplegenomes.RAST.CDS.1955) or Oleispira_sp._MAG_03__testmultiplegenomes.RAST.CDS.179.
- (S)-3-Hydroxydecanoyl-CoA <=> trans-Dec-2-enoyl-CoA + Water in the cytosol. 3-hydroxyacyl-CoA dehydratase (3-hydroxydecanoyl-CoA) (EC 4.2.1.17, 4.2.1.74), encoded by Oleispira_sp._MAG_03__testmultiplegenomes.RAST.CDS.3295 or Oleispira_sp._MAG_03__testmultiplegenomes.RAST.CDS.3463 or Oleispira_sp._MAG_03__testmultiplegenomes.RAST.CDS.1088 or Oleispira_sp._MAG_03__testmultiplegenomes.RAST.CDS.537 or Oleispira_sp._MAG_03__testmultiplegenomes.RAST.CDS.1023 or Oleispira_sp._MAG_03__testmultiplegenomes.RAST.CDS.636 or Oleispira_sp._MAG_03__testmultiplegenomes.RAST.CDS.1944.
- Dodecanoyl-CoA (n-C12:0CoA) + Flavin adenine dinucleotide oxidized <=> trans-Dodec-2-enoyl-CoA + Flavin adenine dinucleotide reduced in the cytosol. acyl-CoA dehydrogenase (dodecanoyl-CoA) (EC 1.3.3.6, 1.3.8.7, 1.3.8.8), encoded by (Oleispira_sp._MAG_03__testmultiplegenomes.RAST.CDS.1961 or Oleispira_sp._MAG_03__testmultiplegenomes.RAST.CDS.1955 or Oleispira_sp._MAG_03__testmultiplegenomes.RAST.CDS.1954 or Oleispira_sp._MAG_03__testmultiplegenomes.RAST.CDS.2411 or Oleispira_sp._MAG_03__testmultiplegenomes.RAST.CDS.1343 or Oleispira_sp._MAG_03__testmultiplegenomes.RAST.CDS.3268 or Oleispira_sp._MAG_03__testmultiplegenomes.RAST.CDS.3005) or Oleispira_sp._MAG_03__testmultiplegenomes.RAST.CDS.179.
- (S)-3-Hydroxydodecanoyl-CoA <=> trans-Dodec-2-enoyl-CoA + Water in the cytosol. 3-hydroxyacyl-CoA dehydratase (3-hydroxydodecanoyl-CoA) (EC 4.2.1.17, 4.2.1.74), encoded by Oleispira_sp._MAG_03__testmultiplegenomes.RAST.CDS.537 or Oleispira_sp._MAG_03__testmultiplegenomes.RAST.CDS.1023 or Oleispira_sp._MAG_03__testmultiplegenomes.RAST.CDS.1088 or Oleispira_sp._MAG_03__testmultiplegenomes.RAST.CDS.1944 or Oleispira_sp._MAG_03__testmultiplegenomes.RAST.CDS.636 or Oleispira_sp._MAG_03__testmultiplegenomes.RAST.CDS.3295 or Oleispira_sp._MAG_03__testmultiplegenomes.RAST.CDS.3463.
- 10-methyl-trans-undec-2-enoyl-ACP + proton + Nicotinamide adenine dinucleotide - reduced => 10-methyl-undecanoyl-ACP + Nicotinamide adenine dinucleotide in the cytosol. 10-methyl-trans-undec-2-enoyl-ACPNAD+ oxidoreductase (A-specific), encoded by Oleispira_sp._MAG_03__testmultiplegenomes.RAST.CDS.1035 or Oleispira_sp._MAG_03__testmultiplegenomes.RAST.CDS.2539.
- 12-methyl-trans-tridec-2-enoyl-ACP + proton + Nicotinamide adenine dinucleotide - reduced => 12-methyl-tridecanoyl-ACP + Nicotinamide adenine dinucleotide in the cytosol. 12-methyl-trans-tridec-2-enoyl-ACPNAD+ oxidoreductase (A-specific), encoded by Oleispira_sp._MAG_03__testmultiplegenomes.RAST.CDS.2539 or Oleispira_sp._MAG_03__testmultiplegenomes.RAST.CDS.1035.
- 14-methyl-trans-pentadec-2-enoyl-ACP + proton + Nicotinamide adenine dinucleotide - reduced => 14-methyl-pentadecanoyl-ACP + Nicotinamide adenine dinucleotide in the cytosol. 14-methyl-trans-pentadec-2-enoyl-ACPNAD+ oxidoreductase (A-specific), encoded by Oleispira_sp._MAG_03__testmultiplegenomes.RAST.CDS.1035 or Oleispira_sp._MAG_03__testmultiplegenomes.RAST.CDS.2539.
- 4-methyl-trans-pent-2-enoyl-ACP + proton + Nicotinamide adenine dinucleotide - reduced => 4-methyl-pentanoyl-ACP + Nicotinamide adenine dinucleotide in the cytosol. 4-methyl-trans-pent-2-enoyl-ACPNAD+ oxidoreductase (A-specific), encoded by Oleispira_sp._MAG_03__testmultiplegenomes.RAST.CDS.1035 or Oleispira_sp._MAG_03__testmultiplegenomes.RAST.CDS.2539.
- 6-methyl-trans-hept-2-enoyl-ACP + proton + Nicotinamide adenine dinucleotide - reduced => 6-methyl-heptanoyl-ACP + Nicotinamide adenine dinucleotide in the cytosol. 6-methyl-trans-hept-2-enoyl-ACPNAD+ oxidoreductase (A-specific), encoded by Oleispira_sp._MAG_03__testmultiplegenomes.RAST.CDS.2539 or Oleispira_sp._MAG_03__testmultiplegenomes.RAST.CDS.1035.
- 8-methyl-trans-non-2-enoyl-ACP + proton + Nicotinamide adenine dinucleotide - reduced => 8-methyl-nonanoyl-ACP + Nicotinamide adenine dinucleotide in the cytosol. 8-methyl-trans-non-2-enoyl-ACPNAD+ oxidoreductase (A-specific), encoded by Oleispira_sp._MAG_03__testmultiplegenomes.RAST.CDS.2539 or Oleispira_sp._MAG_03__testmultiplegenomes.RAST.CDS.1035.
- 2-Methylprop-2-enoyl-CoA + Water => (S)-3-Hydroxyisobutyryl-CoA in the cytosol. 3-hydroxyacyl-CoA dehydratase (3-hydroxyisobutyryl-CoA) (EC 4.2.1.17), encoded by Oleispira_sp._MAG_03__testmultiplegenomes.RAST.CDS.636 or Oleispira_sp._MAG_03__testmultiplegenomes.RAST.CDS.1944 or Oleispira_sp._MAG_03__testmultiplegenomes.RAST.CDS.1088 or Oleispira_sp._MAG_03__testmultiplegenomes.RAST.CDS.537 or Oleispira_sp._MAG_03__testmultiplegenomes.RAST.CDS.1023 or Oleispira_sp._MAG_03__testmultiplegenomes.RAST.CDS.3463 or Oleispira_sp._MAG_03__testmultiplegenomes.RAST.CDS.3295.
- (S)-3-Hydroxytetradecanoyl-CoA <=> Water + trans-Tetradec-2-enoyl-CoA in the cytosol. 3-hydroxyacyl-CoA dehydratase (3-hydroxytetradecanoyl-CoA) (EC 4.2.1.17, 4.2.1.74), encoded by Oleispira_sp._MAG_03__testmultiplegenomes.RAST.CDS.3463 or Oleispira_sp._MAG_03__testmultiplegenomes.RAST.CDS.3295 or Oleispira_sp._MAG_03__testmultiplegenomes.RAST.CDS.636 or Oleispira_sp._MAG_03__testmultiplegenomes.RAST.CDS.1944 or Oleispira_sp._MAG_03__testmultiplegenomes.RAST.CDS.1088 or Oleispira_sp._MAG_03__testmultiplegenomes.RAST.CDS.537 or Oleispira_sp._MAG_03__testmultiplegenomes.RAST.CDS.1023.
- Flavin adenine dinucleotide oxidized + Tetradecanoyl-CoA (n-C14:0CoA) <=> Flavin adenine dinucleotide reduced + trans-Tetradec-2-enoyl-CoA in the cytosol. acyl-CoA dehydrogenase (tetradecanoyl-CoA) (EC 1.3.3.6, 1.3.8.7, 1.3.8.8), encoded by (Oleispira_sp._MAG_03__testmultiplegenomes.RAST.CDS.1955 or Oleispira_sp._MAG_03__testmultiplegenomes.RAST.CDS.1961 or Oleispira_sp._MAG_03__testmultiplegenomes.RAST.CDS.2411 or Oleispira_sp._MAG_03__testmultiplegenomes.RAST.CDS.1343 or Oleispira_sp._MAG_03__testmultiplegenomes.RAST.CDS.3268 or Oleispira_sp._MAG_03__testmultiplegenomes.RAST.CDS.3005 or Oleispira_sp._MAG_03__testmultiplegenomes.RAST.CDS.1954) or Oleispira_sp._MAG_03__testmultiplegenomes.RAST.CDS.179.
- (S)-3-Hydroxyhexadecanoyl-CoA <=> Water + trans-Hexadec-2-enoyl-CoA in the cytosol. 3-hydroxyacyl-CoA dehydratase (3-hydroxyhexadecanoyl-CoA) (EC 4.2.1.17, 4.2.1.74), encoded by Oleispira_sp._MAG_03__testmultiplegenomes.RAST.CDS.636 or Oleispira_sp._MAG_03__testmultiplegenomes.RAST.CDS.1944 or Oleispira_sp._MAG_03__testmultiplegenomes.RAST.CDS.1088 or Oleispira_sp._MAG_03__testmultiplegenomes.RAST.CDS.537 or Oleispira_sp._MAG_03__testmultiplegenomes.RAST.CDS.1023 or Oleispira_sp._MAG_03__testmultiplegenomes.RAST.CDS.3463 or Oleispira_sp._MAG_03__testmultiplegenomes.RAST.CDS.3295.
- Flavin adenine dinucleotide oxidized + Palmitoyl-CoA (n-C16:0CoA) <=> Flavin adenine dinucleotide reduced + trans-Hexadec-2-enoyl-CoA in the cytosol. acyl-CoA dehydrogenase (hexadecanoyl-CoA) (EC 1.3.3.6, 1.3.8.7, 1.3.8.8), encoded by (Oleispira_sp._MAG_03__testmultiplegenomes.RAST.CDS.1954 or Oleispira_sp._MAG_03__testmultiplegenomes.RAST.CDS.3268 or Oleispira_sp._MAG_03__testmultiplegenomes.RAST.CDS.3005 or Oleispira_sp._MAG_03__testmultiplegenomes.RAST.CDS.2411 or Oleispira_sp._MAG_03__testmultiplegenomes.RAST.CDS.1343 or Oleispira_sp._MAG_03__testmultiplegenomes.RAST.CDS.1961 or Oleispira_sp._MAG_03__testmultiplegenomes.RAST.CDS.1955) or Oleispira_sp._MAG_03__testmultiplegenomes.RAST.CDS.179.
- 2-methylcrotonoyl-CoA(4-) + Water <=> (2S,3S)-3-hydroxy-2-methylbutanoyl-CoA(4-) in the cytosol. 2-Methylprop-2-enoyl-CoA (2-Methylbut-2-enoyl-CoA), encoded by Oleispira_sp._MAG_03__testmultiplegenomes.RAST.CDS.1944 or Oleispira_sp._MAG_03__testmultiplegenomes.RAST.CDS.636 or Oleispira_sp._MAG_03__testmultiplegenomes.RAST.CDS.537 or Oleispira_sp._MAG_03__testmultiplegenomes.RAST.CDS.1023 or Oleispira_sp._MAG_03__testmultiplegenomes.RAST.CDS.1088 or Oleispira_sp._MAG_03__testmultiplegenomes.RAST.CDS.3463 or Oleispira_sp._MAG_03__testmultiplegenomes.RAST.CDS.3295.

Subsystem: Fatty acid synthesis